Path2Models BMID000000141968: Inositol phosphate metabolism
Organism: Rahnella aquatilis HX2
4 reactions and 3 genes.
The model assigns no subsystems; reactions are grouped by the KEGG pathway of their KEGG reaction, so a group may be only a fragment of its pathway. Arrows are two-way because the pipeline did not curate directions.

- glycerone phosphate <-> D-glyceraldehyde 3-phosphate in the intracellular. D-glyceraldehyde-3-phosphate aldose-ketose-isomerase (EC 5.3.1.1), encoded by Q7S_21960.
- H2O + 1D-myo-inositol 3-phosphate(2-) <-> myo-inositol + phosphate in the intracellular. 1D-myo-Inositol 3-phosphate phosphohydrolase (EC 3.1.3.25), encoded by Q7S_04935 or Q7S_20540.
- H2O + 1D-myo-inositol 4-phosphate(2-) <-> myo-inositol + phosphate in the intracellular. 1D-myo-Inositol 4-phosphate phosphohydrolase (EC 3.1.3.25), encoded by Q7S_04935 or Q7S_20540.
- H2O + 1D-myo-inositol 1-phosphate(2-) <-> myo-inositol + phosphate in the intracellular. 1D-myo-Inositol 1-phosphate phosphohydrolase (EC 3.1.3.25), encoded by Q7S_04935 or Q7S_20540.

Genes: Q7S_21960, Q7S_04935, Q7S_20540